# Metabolic pathways - Veillonella rogosae (part 4 of 5)
KEGG pathway vrg01100
Organism: Veillonella rogosae (Prokaryotes > Bacteria > other Bacillota > Veillonella)
The steps and any description are KEGG's general ones. This genome's genes are matched to them by orthology.

[Further reactions]
* 2-Hydroxy-5-methyl-cis,cis-muconate <=> 2-Oxo-5-methyl-cis-muconate (R05389, EC 5.3.2.6). Catalysed by 4-oxalocrotonate tautomerase: OKW85_04185.
* Propanal <=> Propanoyl-CoA. Propanal + NAD+ + CoA <=> Propanoyl-CoA + NADH + H+ (R09097, EC 1.2.1.87). Catalysed by propionaldehyde dehydrogenase: OKW85_08425.
* Acetyl-CoA <=> Pyruvate. 2 Reduced ferredoxin + Acetyl-CoA + CO2 + 2 H+ <=> 2 Oxidized ferredoxin + Pyruvate + CoA (R01196, EC 1.2.7.1, 1.2.7.11). Catalysed by 2-oxoglutarate/2-oxoacid ferredoxin oxidoreductase subunit alpha: OKW85_07615; 2-oxoglutarate/2-oxoacid ferredoxin oxidoreductase subunit beta: OKW85_07610; pyruvate-ferredoxin/flavodoxin oxidoreductase: nifJ (OKW85_07280).
* Acetyl-CoA <=> Pyruvate. Pyruvate + CoA + Oxidized flavodoxin <=> Acetyl-CoA + CO2 + Reduced flavodoxin (R10866, EC 1.2.8.1). Catalysed by pyruvate-ferredoxin/flavodoxin oxidoreductase: nifJ.
* Pyruvate <=> Phosphoenolpyruvate. ATP + Pyruvate + H2O <=> AMP + Phosphoenolpyruvate + Orthophosphate (R00199, EC 2.7.9.2). Catalysed by pyruvate, water dikinase: ppsA (OKW85_04155).
* Pyruvate <=> Oxaloacetate. ATP + Pyruvate + HCO3- <=> ADP + Orthophosphate + Oxaloacetate (R00344, EC 6.4.1.1). Catalysed by pyruvate carboxylase: OKW85_05730.
* (2S)-Ethylmalonyl-CoA <=> (2R)-Ethylmalonyl-CoA (R09979, EC 5.1.99.1). Catalysed by methylmalonyl-CoA/ethylmalonyl-CoA epimerase: mce.
* 2-Oxoglutarate <=> L-Glutamate. L-Glutamate + NADP+ + H2O <=> 2-Oxoglutarate + Ammonia + NADPH + H+ (R00248, EC 1.4.1.13, 1.4.1.3). Catalysed by glutamate dehydrogenase (NAD(P)+): OKW85_08105; glutamate synthase (NADPH) large chain: gltB (OKW85_08730); glutamate synthase (NADPH) small chain: OKW85_09410.
* D-Erythrose 4-phosphate + Glycerone phosphate <=> Sedoheptulose 1,7-bisphosphate. Sedoheptulose 1,7-bisphosphate <=> Glycerone phosphate + D-Erythrose 4-phosphate (R01829, EC 4.1.2.13). Catalysed by fructose-bisphosphate aldolase, class II: fba.
* 5'-Methylthioadenosine <=> S-Methyl-5-thio-D-ribose 1-phosphate. 5'-Methylthioadenosine + Orthophosphate <=> Adenine + S-Methyl-5-thio-D-ribose 1-phosphate (R01402, EC 2.4.2.28). Catalysed by purine-nucleoside/S-methyl-5'-thioadenosine phosphorylase / adenosine deaminase: OKW85_07440.
* S-Methyl-5-thio-D-ribose 1-phosphate <=> S-Methyl-5-thio-D-ribulose 1-phosphate (R04420, EC 5.3.1.23). Catalysed by methylthioribose-1-phosphate isomerase: mtnA (OKW85_04725).
* 4-Methylthio-2-oxobutanoic acid <=> L-Methionine. 4-Methylthio-2-oxobutanoic acid + L-Glutamate <=> L-Methionine + 2-Oxoglutarate (R07396, EC 2.6.1.57). Catalysed by aromatic-amino-acid transaminase: OKW85_03925.
* L-Lysine <=> D-Lysine (R00460, EC 5.1.1.10). Catalysed by amino-acid racemase: OKW85_01570.
* L-2-Aminoadipate <=> 2-Oxoadipate. L-2-Aminoadipate + 2-Oxoglutarate <=> 2-Oxoadipate + L-Glutamate (R01939, EC 2.6.1.39). Catalysed by 2-aminoadipate transaminase: OKW85_05760.
* Hydroxypyruvate <=> D-Glycerate. D-Glycerate + NAD+ <=> Hydroxypyruvate + NADH + H+ (R01388, EC 1.1.1.26). Catalysed by glyoxylate reductase: OKW85_02920.
* 2-Phosphoglycolate <=> Glycolate. 2-Phosphoglycolate + H2O <=> Glycolate + Orthophosphate (R01334, EC 3.1.3.18). Catalysed by phosphoglycolate phosphatase: OKW85_03650, OKW85_04330.
* Glyoxylate + L-Glutamate <=> 2-Oxoglutarate + Glycine. Glycine + 2-Oxoglutarate <=> Glyoxylate + L-Glutamate (R00372, EC 2.6.1.-). Catalysed by 2-aminoadipate transaminase: OKW85_05760.
* Glyoxylate <=> Glycine. L-Alanine + Glyoxylate <=> Pyruvate + Glycine (R00369, EC 2.6.1.-). Catalysed by 2-aminoadipate transaminase: OKW85_05760.
* Uridine <=> alpha-D-Ribose 1-phosphate. Uridine + Orthophosphate <=> Uracil + alpha-D-Ribose 1-phosphate (R01876, EC 2.4.2.2). Catalysed by pyrimidine-nucleoside phosphorylase: OKW85_02145.
* L-Tyrosine <=> Iminoglycine. L-Tyrosine + S-Adenosyl-L-methionine + Reduced acceptor <=> Iminoglycine + 4-Cresol + 5'-Deoxyadenosine + L-Methionine + Acceptor (R10246, EC 4.1.99.19). Catalysed by 2-iminoacetate synthase: hydG (OKW85_03265).
* 2-Methoxy-6-all-trans-polyprenyl-1,4-benzoquinol <=> 5-Methoxy-2-methyl-3-(all-trans-polyprenyl)benzene-1,4-diol. S-Adenosyl-L-methionine + 2-Methoxy-6-all-trans-polyprenyl-1,4-benzoquinol <=> S-Adenosyl-L-homocysteine + 5-Methoxy-2-methyl-3-(all-trans-polyprenyl)benzene-1,4-diol (R09737, EC 2.1.1.201). Catalysed by demethylmenaquinone methyltransferase / 2-methoxy-6-polyprenyl-1,4-benzoquinol methylase: OKW85_02400.
* N-Succinyl-2-L-amino-6-oxoheptanedioate <=> N-Succinyl-LL-2,6-diaminoheptanedioate. N-Succinyl-LL-2,6-diaminoheptanedioate + 2-Oxoglutarate <=> N-Succinyl-2-L-amino-6-oxoheptanedioate + L-Glutamate (R04475, EC 2.6.1.17). Catalysed by acetylornithine/N-succinyldiaminopimelate aminotransferase: OKW85_02765.
* Nicotinate D-ribonucleotide <=> Deamino-NAD+. ATP + Nicotinate D-ribonucleotide <=> Diphosphate + Deamino-NAD+ (R03005, EC 2.7.7.18). Catalysed by nicotinate-nucleotide adenylyltransferase: nadD (OKW85_05415).
* Deamino-NAD+ <=> NAD+. ATP + Deamino-NAD+ + Ammonia <=> AMP + Diphosphate + NAD+ (R00189, EC 6.3.1.5). Catalysed by NAD+ synthase: nadE (OKW85_01475).
* L-Leucine <=> 4-Methyl-2-oxopentanoate. L-Leucine + 2-Oxoglutarate <=> 4-Methyl-2-oxopentanoate + L-Glutamate (R01090, EC 2.6.1.42). Catalysed by branched-chain amino acid aminotransferase: OKW85_05780.
* Oxaloacetate <=> L-Aspartate. L-Aspartate + 2-Oxoglutarate <=> Oxaloacetate + L-Glutamate (R00355, EC 2.6.1.1). Catalysed by aspartate aminotransferase: OKW85_00320.
* Anthraniloyl-CoA <=> 2-Methylquinolin-4-ol. Anthraniloyl-CoA + 2 Malonyl-CoA <=> 2-Methylquinolin-4-ol + 3 CO2 + 3 CoA (R12049, EC 2.3.1.-). Catalysed by acyl carrier protein: OKW85_05975.
* Indoleglycerol phosphate <=> Indole. Indoleglycerol phosphate <=> Indole + D-Glyceraldehyde 3-phosphate (R02340, EC 4.2.1.20). Catalysed by tryptophan synthase alpha chain: trpA; tryptophan synthase beta chain: trpB.
* Nitric oxide <=> Nitrous oxide. 2 Nitric oxide + 2 Ferrocytochrome c + 2 H+ <=> Nitrous oxide + 2 Ferricytochrome c + H2O (R00294, EC 1.7.2.5). Catalysed by nitric oxide reductase subunit B: OKW85_07875.
* L-2-Amino-6-oxoheptanedioate <=> meso-2,6-Diaminoheptanedioate. meso-2,6-Diaminoheptanedioate + NADP+ + H2O <=> L-2-Amino-6-oxoheptanedioate + Ammonia + NADPH + H+ (R02755, EC 1.4.1.16). Catalysed by diaminopimelate dehydrogenase: OKW85_01730.
* Thiamin monophosphate <=> Thiamine. Thiamin monophosphate + H2O <=> Thiamine + Orthophosphate (R02135, EC 3.1.3.100). Catalysed by ribosome biogenesis GTPase / thiamine phosphate phosphatase: rsgA (OKW85_05190).
* 2-trans,6-trans-Farnesal <=> Farnesoic acid. 2-trans,6-trans-Farnesal + NAD+ + H2O <=> Farnesoic acid + NADH + H+ (R08146, EC 1.2.1.3). Catalysed by aldehyde dehydrogenase (NAD+): OKW85_07240.
* L-Threonine <=> 2-Oxobutanoate. L-Threonine <=> 2-Oxobutanoate + Ammonia (R00996, EC 4.3.1.19). Catalysed by threonine dehydratase: ilvA (OKW85_07480).
* Pimelate <=> Pimeloyl-CoA. ATP + Pimelate + CoA <=> AMP + Diphosphate + Pimeloyl-CoA (R03209, EC 6.2.1.14). Catalysed by 6-carboxyhexanoate--CoA ligase: OKW85_04430.
* Ammonia <=> L-Glutamine. ATP + L-Glutamate + Ammonia <=> ADP + Orthophosphate + L-Glutamine (R00253, EC 6.3.1.2). Catalysed by glutamine synthetase: OKW85_05015.
* (2R)-3-Sulfolactate <=> 3-Sulfopyruvate. (2R)-3-Sulfolactate + NAD+ <=> 3-Sulfopyruvate + NADH + H+ (R07136, EC 1.1.1.337). Catalysed by L-2-hydroxycarboxylate dehydrogenase (NAD+): OKW85_08395.
* L-Tyrosine <=> 3-(4-Hydroxyphenyl)pyruvate. L-Tyrosine + 2-Oxoglutarate <=> 3-(4-Hydroxyphenyl)pyruvate + L-Glutamate (R00734, EC 2.6.1.1, 2.6.1.57, 2.6.1.9). Catalysed by aspartate aminotransferase: OKW85_00320; histidinol-phosphate aminotransferase: hisC; aromatic-amino-acid transaminase: OKW85_03925.
* O-Phospho-L-homoserine <=> L-Threonine. O-Phospho-L-homoserine + H2O <=> L-Threonine + Orthophosphate (R01466, EC 4.2.3.1). Catalysed by threonine synthase: thrC (OKW85_02900).
* Ascorbate <=> L-Ascorbate 6-phosphate. Protein N(pi)-phospho-L-histidine + Ascorbate <=> Protein histidine + L-Ascorbate 6-phosphate (R07671, EC 2.7.1.194). Catalysed by ascorbate PTS system EIIA or EIIAB component: OKW85_02545; ascorbate PTS system EIIB component: OKW85_02550; ascorbate PTS system EIIC component: OKW85_02555.
* L-Serine <=> Pyruvate. L-Serine <=> Pyruvate + Ammonia (R00220, EC 4.3.1.17, 4.3.1.19). Catalysed by L-serine dehydratase: sdaAA (OKW85_07945), sdaAB (OKW85_07950); threonine dehydratase: ilvA.
* 3-Aminopropanal <=> beta-Alanine. 3-Aminopropanal + NAD+ + H2O <=> beta-Alanine + NADH + H+ (R00904, EC 1.2.1.3). Catalysed by aldehyde dehydrogenase (NAD+): OKW85_07240.
* 8-Amino-7-(carboxyamino)nonanoate <=> Dethiobiotin. 8-Amino-7-(carboxyamino)nonanoate + ATP <=> Dethiobiotin + ADP + Orthophosphate (R12934, EC 6.3.3.3). Catalysed by dethiobiotin synthetase: bioD.
* Decaprenol phosphate + UDP-N-acetyl-D-glucosamine <=> GlcNAc-pyrophosphoryldecaprenol. UDP-N-acetyl-D-glucosamine + Decaprenol phosphate <=> UMP + GlcNAc-pyrophosphoryldecaprenol (R12075, EC 2.7.8.35). Catalysed by UDP-GlcNAc:undecaprenyl-phosphate/decaprenyl-phosphate GlcNAc-1-phosphate transferase: OKW85_08060.
* N4-Acetylaminobutanal <=> 4-Acetamidobutanoate. N4-Acetylaminobutanal + NAD+ + H2O <=> 4-Acetamidobutanoate + NADH + H+ (R05050, EC 1.2.1.3). Catalysed by aldehyde dehydrogenase (NAD+): OKW85_07240.
* Sulfite <=> Hydrogen sulfide. Hydrogen sulfide + 6 Oxidized ferredoxin + 3 H2O <=> Sulfite + 6 Reduced ferredoxin + 6 H+ (R00859, EC 1.8.7.1). Catalysed by sulfite reductase (ferredoxin): OKW85_08795.
* 1-Acyl-sn-glycerol 3-phosphate <=> Phosphatidate. Phosphatidate + CoA <=> 1-Acyl-sn-glycerol 3-phosphate + Acyl-CoA (R02241, EC 2.3.1.51). Catalysed by 1-acyl-sn-glycerol-3-phosphate acyltransferase: OKW85_05310.
* 2,5-Dioxopentanoate <=> 2-Oxoglutarate. 2,5-Dioxopentanoate + NADP+ + H2O <=> 2-Oxoglutarate + NADPH + H+ (R00264, EC 1.2.1.3). Catalysed by aldehyde dehydrogenase (NAD+): OKW85_07240.
* (S)-1-Pyrroline-5-carboxylate <=> L-Proline. L-Proline + NAD+ <=> (S)-1-Pyrroline-5-carboxylate + NADH + H+ (R01248, EC 1.5.1.2). Catalysed by pyrroline-5-carboxylate reductase: proC.
* Prephenate <=> L-Arogenate. Oxaloacetate + L-Arogenate <=> L-Aspartate + Prephenate (R01731, EC 2.6.1.57). Catalysed by aromatic-amino-acid transaminase: OKW85_03925.
* L-Ornithine <=> D-Ornithine (R00672, EC 5.1.1.10). Catalysed by amino-acid racemase: OKW85_01570.
* L-Arogenate <=> L-Phenylalanine. L-Arogenate <=> L-Phenylalanine + H2O + CO2 (R00691, EC 4.2.1.51). Catalysed by chorismate mutase / prephenate dehydratase: OKW85_08620.
* UDP-glucuronate <=> UDP-D-xylose. UDP-glucuronate <=> UDP-D-xylose + CO2 (R01384, EC 4.1.1.35). Catalysed by UDP-glucuronate decarboxylase: OKW85_06095.
* L-Ornithine <=> Putrescine. L-Ornithine <=> Putrescine + CO2 (R00670, EC 4.1.1.17). Catalysed by ornithine decarboxylase: speC (OKW85_06935).
* D-Glucose 1-phosphate <=> D-Glucose 6-phosphate (R08639, EC 5.4.2.2). Catalysed by phosphoglucomutase: OKW85_08075.
* UDP-N-acetyl-alpha-D-glucosamine <=> UDP-N-acetyl-D-mannosamine (R00420, EC 5.1.3.14). Catalysed by UDP-N-acetylglucosamine 2-epimerase (non-hydrolysing): wecB (OKW85_08055).
* Hexadecanoic acid <=> Palmitoyl-CoA. ATP + Hexadecanoic acid + CoA <=> AMP + Palmitoyl-CoA + Diphosphate (R01280, EC 6.2.1.3). Catalysed by long-chain-fatty-acid---CoA ligase: OKW85_06215.
* Ubiquinone + NADH + H+ => Ubiquinol + NAD+. Ubiquinone + NADH + H+ + 4 H+ <=> Ubiquinol + NAD+ + 4 H+ (R11945, EC 7.1.1.2). Catalysed by NADH-quinone oxidoreductase subunit G: OKW85_09925.
* D-Ribose 5-phosphate <=> 5-Phospho-alpha-D-ribose 1-diphosphate. ATP + D-Ribose 5-phosphate <=> AMP + 5-Phospho-alpha-D-ribose 1-diphosphate (R01049, EC 2.7.6.1). Catalysed by ribose-phosphate pyrophosphokinase: OKW85_06440.
* Malonyl-[acyl-carrier protein] + Hexadecanoyl-[acp] <=> 3-Oxostearoyl-[acp]. Hexadecanoyl-[acp] + Malonyl-[acyl-carrier protein] <=> 3-Oxostearoyl-[acp] + Acyl-carrier protein + CO2 (R07762, EC 2.3.1.179). Catalysed by 3-oxoacyl-[acyl-carrier-protein] synthase II: fabF.
* 3-Oxostearoyl-[acp] <=> (3R)-3-Hydroxyoctadecanoyl-[acyl-carrier protein]. 3-Oxostearoyl-[acp] + NADPH + H+ <=> (3R)-3-Hydroxyoctadecanoyl-[acyl-carrier protein] + NADP+ (R07763, EC 1.1.1.100). Catalysed by 3-oxoacyl-[acyl-carrier protein] reductase: fabG.
* (3R)-3-Hydroxyoctadecanoyl-[acyl-carrier protein] <=> (2E)-Octadecenoyl-[acp]. (3R)-3-Hydroxyoctadecanoyl-[acyl-carrier protein] <=> (2E)-Octadecenoyl-[acp] + H2O (R07764, EC 2.3.1.-, 4.2.1.-). Catalysed by 3-hydroxyacyl-[acyl-carrier-protein] dehydratase: fabZ.
* (2E)-Octadecenoyl-[acp] <=> Octadecanoyl-[acyl-carrier protein]. (2E)-Octadecenoyl-[acp] + NADH + H+ <=> Octadecanoyl-[acyl-carrier protein] + NAD+ (R07765, EC 1.3.1.9). Catalysed by enoyl-[acyl-carrier protein] reductase II: fabK, OKW85_06025.
* CoA <=> Acyl-carrier protein. CoA + Apo-[acyl-carrier protein] <=> Adenosine 3',5'-bisphosphate + Acyl-carrier protein (R01625, EC 2.7.8.7). Catalysed by holo-[acyl-carrier protein] synthase: acpS (OKW85_04230).
* Pantetheine 4'-phosphate <=> Dephospho-CoA. Dephospho-CoA + H2O <=> Pantetheine 4'-phosphate + AMP (R03036, EC 3.6.1.9). Catalysed by nucleoside triphosphate diphosphatase: mazG (OKW85_02480).
* Propanoyl-CoA <=> Propanoyl phosphate. Propanoyl-CoA + Orthophosphate <=> Propanoyl phosphate + CoA (R00921, EC 2.3.1.222, 2.3.1.8). Catalysed by phosphate acetyltransferase: pta; phosphate propanoyltransferase: pduL (OKW85_08445).
* Fumarate <=> L-Aspartate. L-Aspartate <=> Fumarate + Ammonia (R00490, EC 4.3.1.1). Catalysed by aspartate ammonia-lyase: OKW85_07825.
* 2-Oxoglutaramate <=> 2-Oxoglutarate. 2-Oxoglutaramate + H2O <=> 2-Oxoglutarate + Ammonia (R00269, EC 3.5.1.3). Catalysed by omega-amidase: OKW85_02045.
* L-Glutamate <=> D-Glutamate (R00260, EC 5.1.1.3). Catalysed by glutamate racemase: murI (OKW85_02265).
* 2-Oxoglutarate <=> L-Glutamate. 2 L-Glutamate + NADP+ <=> L-Glutamine + 2-Oxoglutarate + NADPH + H+ (R00114, EC 1.4.1.13). Catalysed by glutamate synthase (NADPH) large chain: gltB; glutamate synthase (NADPH) small chain: OKW85_09410.
* 2-Oxoglutarate <=> L-Glutamate. L-Glutamate + NAD+ + H2O <=> 2-Oxoglutarate + Ammonia + NADH + H+ (R00243, EC 1.4.1.3). Catalysed by glutamate dehydrogenase (NAD(P)+): OKW85_08105.
* (4R)-4-Hydroxy-2-oxoglutarate <=> L-erythro-4-Hydroxyglutamate. L-erythro-4-Hydroxyglutamate + 2-Oxoglutarate <=> (4R)-4-Hydroxy-2-oxoglutarate + L-Glutamate (R05052, EC 2.6.1.1). Catalysed by aspartate aminotransferase: OKW85_00320.
* (4R)-4-Hydroxy-2-oxoglutarate <=> L-erythro-4-Hydroxyglutamate. D-Aspartate + (4R)-4-Hydroxy-2-oxoglutarate <=> Oxaloacetate + L-erythro-4-Hydroxyglutamate (R05053, EC 2.6.1.21). Catalysed by D-alanine transaminase: OKW85_02220.
* Pyridoxine <=> Pyridoxine phosphate. ATP + Pyridoxine <=> ADP + Pyridoxine phosphate (R01909, EC 2.7.1.35). Catalysed by pyridoxine kinase: OKW85_07080.
* Ammonia <=> Hydroxylamine. Ammonia + NAD+ + H2O <=> Hydroxylamine + NADH + H+ (R00143, EC 1.7.99.1). Catalysed by hydroxylamine reductase: hcp (OKW85_07955).
* Ammonia <=> Carbamoyl phosphate. ATP + Ammonia + HCO3- <=> ADP + Carbamoyl phosphate + H2O (R00150, EC 2.7.2.2). Catalysed by carbamate kinase: arcC (OKW85_02965).
* Acetaldehyde <=> Acetate. Acetaldehyde + NAD+ + H2O <=> Acetate + NADH + H+ (R00710, EC 1.2.1.3). Catalysed by aldehyde dehydrogenase (NAD+): OKW85_07240.
* Pyruvate <=> Acetyl-CoA. Acetyl-CoA + Formate <=> CoA + Pyruvate (R00212, EC 2.3.1.54). Catalysed by formate C-acetyltransferase: pflB (OKW85_01365).
* Pyruvate <=> (R)-Lactate. (R)-Lactate + Acceptor <=> Pyruvate + Reduced acceptor (R00297, EC 1.1.99.6). Catalysed by D-lactate dehydrogenase: OKW85_09665.
* Pyruvate <=> (S)-Lactate. (S)-Lactate + NAD+ <=> Pyruvate + NADH + H+ (R00703, EC 1.1.1.27). Catalysed by L-lactate dehydrogenase: OKW85_07005.
* Pyruvate <=> L-Cysteine. L-Cysteine + H2O <=> Hydrogen sulfide + Pyruvate + Ammonia (R00782, EC 4.4.1.13). Catalysed by cysteine-S-conjugate beta-lyase: OKW85_01425, OKW85_09415.
* L-Cystine <=> Thiocysteine. L-Cystine + H2O <=> Pyruvate + Ammonia + Thiocysteine (R02408, EC 4.4.1.13). Catalysed by cysteine-S-conjugate beta-lyase: OKW85_01425, OKW85_09415.
* L-Cysteate <=> 3-Sulfopyruvate. L-Cysteate + 2-Oxoglutarate <=> 3-Sulfopyruvate + L-Glutamate (R02433, EC 2.6.1.1). Catalysed by aspartate aminotransferase: OKW85_00320.
* Pyruvate <=> D-Alanine. D-Alanine + 2-Oxoglutarate <=> Pyruvate + D-Glutamate (R01148, EC 2.6.1.21). Catalysed by D-alanine transaminase: OKW85_02220.
* D-Alanine <=> D-Alanyl-D-alanine. ATP + 2 D-Alanine <=> ADP + Orthophosphate + D-Alanyl-D-alanine (R01150, EC 6.3.2.4). Catalysed by D-alanine-D-alanine ligase: OKW85_03895.
* Pyruvate <=> D-Alanine. D-Amino acid + Pyruvate <=> 2-Oxo acid + D-Alanine (R01344, EC 2.6.1.21). Catalysed by D-alanine transaminase: OKW85_02220.
* Pyruvate <=> Mercaptopyruvate. Mercaptopyruvate + Thioredoxin <=> Hydrogen sulfide + Pyruvate + Thioredoxin disulfide (R03105, EC 2.8.1.2). Catalysed by thiosulfate/3-mercaptopyruvate sulfurtransferase: OKW85_08130.
* L-Cysteine <=> D-Cysteine (R00903, EC 5.1.1.10). Catalysed by amino-acid racemase: OKW85_01570.
* Pyruvate <=> Acetate. Pyruvate + Ubiquinone + H2O <=> Acetate + Ubiquinol + CO2 (R03145, EC 1.2.5.1). Catalysed by pyruvate dehydrogenase (quinone): poxB (OKW85_04685).
* 3-Sulfinylpyruvate <=> 3-Sulfino-L-alanine. 3-Sulfino-L-alanine + 2-Oxoglutarate <=> 3-Sulfinylpyruvate + L-Glutamate (R02619, EC 2.6.1.1). Catalysed by aspartate aminotransferase: OKW85_00320.
* Mercaptopyruvate <=> L-Cysteine. L-Cysteine + 2-Oxoglutarate <=> Mercaptopyruvate + Glutamate (R00896, EC 2.6.1.1). Catalysed by aspartate aminotransferase: OKW85_00320.
* Methylglyoxal <=> Hydroxyacetone. Methylglyoxal + NADPH + H+ <=> Hydroxyacetone + NADP+ (R02528, EC 1.1.1.-). Catalysed by NADP-dependent alcohol dehydrogenase: OKW85_08775.
* Phosphoenolpyruvate <=> Pyruvate. Nucleoside triphosphate + Pyruvate <=> NDP + Phosphoenolpyruvate (R02320, EC 2.7.1.40). Catalysed by pyruvate kinase: pyk.
* Oxaloacetate <=> Pyruvate. Oxaloacetate + 2 Sodium cation <=> Pyruvate + CO2 + 2 Sodium cation (R12212, EC 7.2.4.2). Catalysed by oxaloacetate decarboxylase (Na+ extruding) subunit alpha: OKW85_02075; carboxybiotin decarboxylase: OKW85_03110.
* L-Threonine O-3-phosphate <=> D-1-Aminopropan-2-ol O-phosphate. L-Threonine O-3-phosphate <=> D-1-Aminopropan-2-ol O-phosphate + CO2 (R06530, EC 4.1.1.81). Catalysed by threonine-phosphate decarboxylase: OKW85_04915.
* Glyoxylate <=> Glycolate. Glycolate + NAD+ <=> Glyoxylate + NADH + H+ (R00717, EC 1.1.1.26). Catalysed by glyoxylate reductase: OKW85_02920.
* L-Glutamine <=> D-Glutamine (R00579, EC 5.1.1.10). Catalysed by amino-acid racemase: OKW85_01570.
* (S)-Malate <=> (S)-Lactate. (S)-Malate <=> (S)-Lactate + CO2 (R11074, EC 4.1.1.101). Catalysed by malolactic enzyme: OKW85_09600.
* 5'-Methylthioadenosine <=> 5'-S-Methyl-5'-thioinosine. 5'-Methylthioadenosine + H2O <=> 5'-S-Methyl-5'-thioinosine + Ammonia (R09660, EC 3.5.4.31). Catalysed by 5-methylthioadenosine/S-adenosylhomocysteine deaminase: OKW85_04735.
* 5'-S-Methyl-5'-thioinosine <=> S-Methyl-5-thio-D-ribose 1-phosphate. 5'-S-Methyl-5'-thioinosine + Orthophosphate <=> Hypoxanthine + S-Methyl-5-thio-D-ribose 1-phosphate (R09668, EC 2.4.2.44). Catalysed by 5'-methylthioinosine phosphorylase: mtnP (OKW85_04720).
* (S)-Methylmalonate semialdehyde <=> Methylmalonate. (S)-Methylmalonate semialdehyde + NAD+ + H2O <=> Methylmalonate + NADH + H+ (R03869, EC 1.2.1.3). Catalysed by aldehyde dehydrogenase (NAD+): OKW85_07240.
* D-Phenylalanine <=> Phenylpyruvate. D-Phenylalanine + 2-Oxoglutarate <=> Phenylpyruvate + D-Glutamate (R01582, EC 2.6.1.21). Catalysed by D-alanine transaminase: OKW85_02220.
* GTP <=> GMP. GTP + H2O <=> GMP + Diphosphate (R00426, EC 3.6.1.9). Catalysed by nucleoside triphosphate diphosphatase: mazG.
* GTP <=> Guanosine 3'-diphosphate 5'-triphosphate. ATP + GTP <=> AMP + Guanosine 3'-diphosphate 5'-triphosphate (R00429, EC 2.7.6.5). Catalysed by GTP diphosphokinase / guanosine-3',5'-bis(diphosphate) 3'-diphosphatase: OKW85_03275.
* Guanosine 3'-diphosphate 5'-triphosphate <=> Guanosine 3',5'-bis(diphosphate). Guanosine 3'-diphosphate 5'-triphosphate + H2O <=> Guanosine 3',5'-bis(diphosphate) + Orthophosphate (R03409, EC 3.6.1.11, 3.6.1.40). Catalysed by exopolyphosphatase / guanosine-5'-triphosphate,3'-diphosphate pyrophosphatase: OKW85_06385, OKW85_06390, OKW85_06990.
* Guanosine 3',5'-bis(diphosphate) <=> GDP. Guanosine 3',5'-bis(diphosphate) + H2O <=> GDP + Diphosphate (R00336, EC 3.1.7.2). Catalysed by GTP diphosphokinase / guanosine-3',5'-bis(diphosphate) 3'-diphosphatase: OKW85_03275.
* GDP <=> GTP. GTP + Pyruvate <=> GDP + Phosphoenolpyruvate (R00430, EC 2.7.1.40). Catalysed by pyruvate kinase: pyk.
* Guanine <=> GMP. GMP + Diphosphate <=> Guanine + 5-Phospho-alpha-D-ribose 1-diphosphate (R01229, EC 2.4.2.22, 2.4.2.8). Catalysed by hypoxanthine phosphoribosyltransferase: hpt (OKW85_06980); xanthine phosphoribosyltransferase: OKW85_01895.
* Xanthine <=> Xanthosine 5'-phosphate. Xanthosine 5'-phosphate + Diphosphate <=> Xanthine + 5-Phospho-alpha-D-ribose 1-diphosphate (R02142, EC 2.4.2.22, 2.4.2.8). Catalysed by hypoxanthine phosphoribosyltransferase: hpt; xanthine phosphoribosyltransferase: OKW85_01895.
* Xanthosine 5'-phosphate <=> Xanthosine. Xanthosine 5'-phosphate + H2O <=> Xanthosine + Orthophosphate (R02719, EC 3.1.3.5). Catalysed by 5'/3'-nucleotidase: surE.
* dGTP <=> dGMP. dGTP + H2O <=> dGMP + Diphosphate (R01855, EC 3.6.1.-). Catalysed by XTP/dITP diphosphohydrolase: OKW85_02295.
* dGTP <=> Deoxyguanosine. dGTP + H2O <=> Deoxyguanosine + Triphosphate (R01856, EC 3.1.5.1). Catalysed by dGTPase: OKW85_04170.
* Deoxyguanosine <=> dGMP. dGMP + H2O <=> Deoxyguanosine + Orthophosphate (R01968, EC 3.1.3.5, 3.1.3.89). Catalysed by 5'/3'-nucleotidase: surE; 5'-deoxynucleotidase: yfbR (OKW85_01500).
* GTP <=> dGTP. GTP + Formate <=> dGTP + CO2 + H2O (R11633, EC 1.1.98.6). Catalysed by ribonucleoside-triphosphate reductase (formate): nrdD (OKW85_06045).
* Dihydrofolate <=> Folate. Dihydrofolate + NAD+ <=> Folate + NADH + H+ (R02235, EC 1.5.1.3). Catalysed by dihydrofolate reductase: OKW85_07250.
* Folate <=> Tetrahydrofolate. Tetrahydrofolate + 2 NAD+ <=> Folate + 2 NADH + 2 H+ (R00937, EC 1.5.1.3). Catalysed by dihydrofolate reductase: OKW85_07250.
* Folinic acid <=> 5,10-Methenyltetrahydrofolate. ATP + Folinic acid + H+ <=> ADP + Orthophosphate + 5,10-Methenyltetrahydrofolate (R02301, EC 6.3.3.2). Catalysed by 5-formyltetrahydrofolate cyclo-ligase: OKW85_06510.
* Tetrahydrofolate <=> 10-Formyltetrahydrofolate. L-Methionyl-tRNA + 10-Formyltetrahydrofolate <=> Tetrahydrofolate + N-Formylmethionyl-tRNA (R03940, EC 2.1.2.9). Catalysed by methionyl-tRNA formyltransferase: fmt (OKW85_05220).
* Tetrahydrofolate <=> 5,10-Methenyltetrahydrofolate. 5'-Phosphoribosylglycinamide + 5,10-Methenyltetrahydrofolate + H2O <=> 5'-Phosphoribosyl-N-formylglycinamide + Tetrahydrofolate (R04326, EC 2.1.2.2). Catalysed by phosphoribosylglycinamide formyltransferase 1: purN.
* Folate <=> Tetrahydrofolate. Tetrahydrofolate + 2 NADP+ <=> Folate + 2 NADPH + 2 H+ (R00940, EC 1.5.1.3). Catalysed by dihydrofolate reductase: OKW85_07250.
* Dihydrofolate <=> Folate. Dihydrofolate + NADP+ <=> Folate + NADPH + H+ (R02236, EC 1.5.1.3). Catalysed by dihydrofolate reductase: OKW85_07250.
* L-Methionine <=> Methanethiol. O-Acetyl-L-homoserine + Methanethiol <=> L-Methionine + Acetate (R00651, EC 2.5.1.49). Catalysed by O-acetylhomoserine (thiol)-lyase: OKW85_01435.
* Thiosulfate <=> Sulfite. Thiosulfate + Cyanide ion <=> Sulfite + Thiocyanate (R01931, EC 2.8.1.1). Catalysed by thiosulfate/3-mercaptopyruvate sulfurtransferase: OKW85_08130.
* Adenosine <=> Adenine. Adenosine + Orthophosphate <=> Adenine + alpha-D-Ribose 1-phosphate (R01561, EC 2.4.2.1). Catalysed by purine-nucleoside/S-methyl-5'-thioadenosine phosphorylase / adenosine deaminase: OKW85_07440.
* ATP <=> AMP. ATP + H2O <=> AMP + Diphosphate (R00087, EC 3.6.1.9). Catalysed by nucleoside triphosphate diphosphatase: mazG.
* dATP <=> dADP. dATP + Pyruvate <=> dADP + Phosphoenolpyruvate (R01138, EC 2.7.1.40). Catalysed by pyruvate kinase: pyk.
* dADP <=> dAMP. ATP + dAMP <=> ADP + dADP (R01547, EC 2.7.4.3). Catalysed by adenylate kinase: OKW85_07675.
* dAMP <=> Deoxyadenosine. dAMP + H2O <=> Deoxyadenosine + Orthophosphate (R02088, EC 3.1.3.5, 3.1.3.89). Catalysed by 5'/3'-nucleotidase: surE; 5'-deoxynucleotidase: yfbR.
* ATP <=> dATP. ATP + Formate <=> dATP + CO2 + H2O (R11634, EC 1.1.98.6). Catalysed by ribonucleoside-triphosphate reductase (formate): nrdD.
* S-Methyl-5-thio-D-ribulose 1-phosphate <=> S-Methyl-1-thio-D-xylulose 5-phosphate (R12718, EC 5.3.3.23). Catalysed by S-methyl-5-thioribulose 1-phosphate isomerase: OKW85_02995.
* S-Methyl-1-thio-D-xylulose 5-phosphate <=> 1-Deoxy-D-xylulose 5-phosphate. S-Methyl-1-thio-D-xylulose 5-phosphate + Glutathione <=> 1-Deoxy-D-xylulose 5-phosphate + S-(Methylsulfanyl)glutathione (R12946, EC 2.8.4.6). Catalysed by S-methyl-1-thioxylulose 5-phosphate methylthiotransferase: OKW85_07495.
* Cob(I)yrinate a,c diamide <=> Adenosyl cobyrinate a,c diamide. Cob(I)yrinate a,c diamide + ATP <=> Adenosyl cobyrinate a,c diamide + Triphosphate (R05220, EC 2.5.1.17). Catalysed by cob(I)alamin adenosyltransferase: OKW85_04950; cob(I)alamin adenosyltransferase: cobO, OKW85_10015.
* Hypoxanthine <=> Adenine. Adenine + H2O <=> Hypoxanthine + Ammonia (R01244, EC 3.5.4.2). Catalysed by adenine deaminase: ade (OKW85_05615).
* IMP <=> Hypoxanthine. IMP + Diphosphate <=> Hypoxanthine + 5-Phospho-alpha-D-ribose 1-diphosphate (R01132, EC 2.4.2.8). Catalysed by hypoxanthine phosphoribosyltransferase: hpt.
* IMP <=> GMP. IMP + Ammonia + NADP+ <=> GMP + NADPH + H+ (R01134, EC 1.7.1.7). Catalysed by GMP reductase: OKW85_02790.
* Dimethylallyl diphosphate <=> tRNA containing 6-isopentenyladenosine. Dimethylallyl diphosphate + tRNA adenine <=> Diphosphate + tRNA containing 6-isopentenyladenosine (R01122, EC 2.5.1.75). Catalysed by tRNA dimethylallyltransferase: miaA (OKW85_05095).
* 2-Oxobutanoate <=> Propanoyl-CoA. 2-Oxobutanoate + CoA <=> Propanoyl-CoA + Formate (R06987, EC 2.3.1.54). Catalysed by formate C-acetyltransferase: pflB.
* D-Fructose 1-phosphate <=> Glycerone phosphate. D-Fructose 1-phosphate <=> Glycerone phosphate + D-Glyceraldehyde (R02568, EC 4.1.2.13). Catalysed by fructose-bisphosphate aldolase, class II: fba.
* D-Fructose 1-phosphate <=> D-Fructose 1,6-bisphosphate. ATP + D-Fructose 1-phosphate <=> ADP + D-Fructose 1,6-bisphosphate (R13203, EC 2.7.1.56). Catalysed by 1-phosphofructokinase: pfkB (OKW85_08275).
* D-Fructose <=> D-Fructose 1-phosphate. Protein N(pi)-phospho-L-histidine + D-Fructose <=> Protein histidine + D-Fructose 1-phosphate (R03232, EC 2.7.1.202). Catalysed by fructose PTS system EIIBC or EIIC component: OKW85_08280.
* CTP <=> CMP. CTP + H2O <=> CMP + Diphosphate (R00515, EC 3.6.1.9, 3.6.1.-). Catalysed by nucleoside triphosphate diphosphatase: mazG; nucleoside triphosphate pyrophosphatase: OKW85_03180.
* CMP <=> Cytidine. CMP + H2O <=> Cytidine + Orthophosphate (R00511, EC 3.1.3.5). Catalysed by 5'/3'-nucleotidase: surE.
* Cytidine <=> Uridine. Cytidine + H2O <=> Uridine + Ammonia (R01878, EC 3.5.4.5). Catalysed by cytidine deaminase: OKW85_02150.
* Cytidine <=> Cytosine. Cytidine + Orthophosphate <=> Cytosine + alpha-D-Ribose 1-phosphate (R02296, EC 2.4.2.2). Catalysed by pyrimidine-nucleoside phosphorylase: OKW85_02145.
* CDP <=> CMP. ATP + CMP <=> ADP + CDP (R00512, EC 2.7.4.25). Catalysed by CMP/dCMP kinase: cmk (OKW85_05315).
* dUDP <=> dUMP. ATP + dUMP <=> ADP + dUDP (R02098, EC 2.7.4.9). Catalysed by dTMP kinase: OKW85_06425.
* dUMP <=> dCMP. dCMP + H2O <=> dUMP + Ammonia (R01663, EC 3.5.4.12). Catalysed by dCMP deaminase: OKW85_04635.
* dUTP <=> UTP. UTP + Formate <=> dUTP + CO2 + H2O (R11635, EC 1.1.98.6). Catalysed by ribonucleoside-triphosphate reductase (formate): nrdD.
* CTP <=> dCTP. CTP + Formate <=> dCTP + CO2 + H2O (R11636, EC 1.1.98.6). Catalysed by ribonucleoside-triphosphate reductase (formate): nrdD.
* Glutaconyl-1-CoA <=> Crotonoyl-CoA. Glutaconyl-1-CoA <=> Crotonoyl-CoA + CO2 (R03028, EC 1.3.8.6, 7.2.4.5). Catalysed by carboxybiotin decarboxylase: OKW85_03110.
* D-Lysine <=> 6-Amino-2-oxohexanoate. D-Lysine + 2-Oxo acid <=> 6-Amino-2-oxohexanoate + D-Amino acid (R02851, EC 2.6.1.21). Catalysed by D-alanine transaminase: OKW85_02220.
* L-Serine <=> D-Serine (R00589, EC 5.1.1.10). Catalysed by amino-acid racemase: OKW85_01570.
* L-Serine <=> Dehydroalanine. L-Serine <=> Dehydroalanine + H2O (R00590, EC 4.3.1.17). Catalysed by L-serine dehydratase: sdaAA, sdaAB.
* L-Serine <=> 5,10-Methylenetetrahydromethanopterin. L-Serine + 5,6,7,8-Tetrahydromethanopterin <=> 5,10-Methylenetetrahydromethanopterin + Glycine + H2O (R09099, EC 2.1.2.1). Catalysed by glycine hydroxymethyltransferase: OKW85_03985.
* Chitobiose <=> N-Acetyl-D-glucosamine. Chitobiose + H2O <=> 2 N-Acetyl-D-glucosamine (R00022, EC 3.2.1.52). Catalysed by beta-N-acetylhexosaminidase: OKW85_09685, OKW85_09920.
* Uroporphyrinogen I <=> Coproporphyrinogen I. Uroporphyrinogen I <=> Coproporphyrinogen I + 4 CO2 (R04972, EC 4.1.1.37). Catalysed by uroporphyrinogen decarboxylase: hemE.
* Hydroxyproline <=> L-1-Pyrroline-3-hydroxy-5-carboxylate. Hydroxyproline + NAD+ <=> L-1-Pyrroline-3-hydroxy-5-carboxylate + NADH + H+ (R03291, EC 1.5.1.2). Catalysed by pyrroline-5-carboxylate reductase: proC.
* Hydroxyproline <=> L-1-Pyrroline-3-hydroxy-5-carboxylate. Hydroxyproline + NADP+ <=> L-1-Pyrroline-3-hydroxy-5-carboxylate + NADPH + H+ (R03293, EC 1.5.1.2). Catalysed by pyrroline-5-carboxylate reductase: proC.
* alpha-D-Ribose 1-phosphate <=> D-Ribose 5-phosphate (R01057, EC 5.4.2.2, 5.4.2.7). Catalysed by phosphoglucomutase: OKW85_08075; phosphopentomutase: OKW85_05625.
* UMP <=> UTP. UTP + H2O <=> UMP + Diphosphate (R00662, EC 3.6.1.9, 3.6.1.-). Catalysed by nucleoside triphosphate diphosphatase: mazG; nucleoside triphosphate pyrophosphatase: OKW85_03180.
* UMP <=> Uridine. UMP + H2O <=> Uridine + Orthophosphate (R00963, EC 3.1.3.5). Catalysed by 5'/3'-nucleotidase: surE.
* UMP <=> Uracil. UMP + Diphosphate <=> Uracil + 5-Phospho-alpha-D-ribose 1-diphosphate (R00966, EC 2.4.2.9). Catalysed by uracil phosphoribosyltransferase: upp (OKW85_03990); pyrimidine operon attenuation protein / uracil phosphoribosyltransferase: pyrR (OKW85_03150).
